Tyrosine, Tryptophan, and Phenylalanine Metabolism in Escherichia coli (genome 562.58452)
Subsystem of BiGGr 562_58452, a genome-scale metabolic model of Escherichia coli (genome 562.58452). It holds 24 reactions and 24 genes.
The model file names no subsystems; reactions are grouped by the subsystem or pathway that their identifiers have in BiGG, VMH, KEGG or MetaCyc, so a group may be only a fragment of its pathway.

reaction | equation | compartment | EC | gene rule | PMID
3-deoxy-D-arabino-heptulosonate 7-phosphate synthetase | D-erythrose 4-phosphate(2-) + H2O + phosphonatoenolpyruvate -> 7-phospho-2-dehydro-3-deoxy-D-arabino-heptonate + phosphate | cytosol | 2.5.1.54 | OKBOCJPD_01082 or OKBOCJPD_02985 or OKBOCJPD_01986 | -
3-dehydroquinate synthase | 7-phospho-2-dehydro-3-deoxy-D-arabino-heptonate -> 3-dehydroquinate + phosphate | cytosol | 4.2.3.4 | OKBOCJPD_00326 | -
3-dehydroquinate dehydratase, irreversible | 3-dehydroquinate -> 3-dehydroshikimate + H2O | cytosol | 4.2.1.10 | OKBOCJPD_01998 | -
shikimate dehydrogenase | 3-dehydroshikimate + hydron + NADPH(4-) <-> NADP(3-) + shikimate | cytosol | 1.1.1.25, 1.1.1.282 | OKBOCJPD_00434 or OKBOCJPD_01999 | -
Quinate dehydrogenase (NADP) | NADP(3-) + (-)-quinic acid -> 3-dehydroquinate + 2 hydron + NADPH(4-) | cytosol | - | OKBOCJPD_01999 | -
indole-3-glycerol-phosphate synthase | 1-(2-carboxylatophenylamino)-1-deoxy-D-ribulose 5-phosphate(3-) + hydron -> (1S,2R)-1-C-(indol-3-yl)glycerol 3-phosphate(2-) + CO2 + H2O | cytosol | 4.1.1.48 | OKBOCJPD_02470 | -
tryptophan synthase (indoleglycerol phosphate) | (1S,2R)-1-C-(indol-3-yl)glycerol 3-phosphate(2-) -> glyceraldehyde 3-phosphate(2-) + 3H-indole | cytosol | 4.1.2.8, 4.2.1.20 | OKBOCJPD_02472 and OKBOCJPD_02471 | -
Tryptophanase (L-tryptophan) | H2O + L-tryptophan zwitterion <-> 3H-indole + ammonium + pyruvate | cytosol | 4.1.99.1 | OKBOCJPD_04418 | -
tryptophan synthase (indole) | 3H-indole + L-serine -> H2O + L-tryptophan zwitterion | cytosol | 4.2.1.122, 4.2.1.20 | OKBOCJPD_02472 and OKBOCJPD_02471 | -
tryptophan synthase (indoleglycerol phosphate) | (1S,2R)-1-C-(indol-3-yl)glycerol 3-phosphate(2-) + L-serine -> glyceraldehyde 3-phosphate(2-) + H2O + L-tryptophan zwitterion | cytosol | 4.2.1.20 | OKBOCJPD_02472 and OKBOCJPD_02471 | -
prephenate dehydratase | hydron + prephenate(2-) -> CO2 + H2O + keto-phenylpyruvate | cytosol | 4.2.1.51, 4.2.1.91 | OKBOCJPD_01084 | -
phenylalanine transaminase | 2-oxoglutarate(2-) + L-phenylalanine zwitterion <-> L-glutamate(1-) + keto-phenylpyruvate | cytosol | 2.6.1.1, 2.6.1.5, 2.6.1.57 | OKBOCJPD_04068 or OKBOCJPD_02807 or OKBOCJPD_04359 | -
tyrosine transaminase | 2-oxoglutarate(2-) + L-tyrosine <-> 3-(4-hydroxyphenyl)pyruvate + L-glutamate(1-) | cytosol | 2.6.1.1, 2.6.1.5, 2.6.1.57 | OKBOCJPD_04068 or OKBOCJPD_02807 or OKBOCJPD_04359 | -
shikimate kinase | ATP(4-) + shikimate -> ADP(3-) + hydron + 3-phosphonatoshikimate(3-) | cytosol | 2.7.1.71 | OKBOCJPD_00325 or OKBOCJPD_03327 | -
3-phosphoshikimate 1-carboxyvinyltransferase | phosphonatoenolpyruvate + 3-phosphonatoshikimate(3-) <-> 5-O-(1-carboxylatovinyl)-3-phosphonatoshikimate + phosphate | cytosol | 2.5.1.19 | OKBOCJPD_02829 | -
chorismate synthase | 5-O-(1-carboxylatovinyl)-3-phosphonatoshikimate -> chorismate(2-) + phosphate | cytosol | 4.2.3.5 | OKBOCJPD_01356 | -
anthranilate synthase | chorismate(2-) + L-glutamine -> anthranilate + L-glutamate(1-) + hydron + pyruvate | cytosol | 4.1.3.27 | OKBOCJPD_02469 and OKBOCJPD_02468 | -
anthranilate phosphoribosyltransferase | anthranilate + 5-O-phosphonato-alpha-D-ribofuranosyl diphosphate(5-) -> diphosphate(3-) + N-(5-phosphonato-beta-D-ribosyl)anthranilate | cytosol | 2.4.2.18 | OKBOCJPD_02469 | -
phosphoribosylanthranilate isomerase (irreversible) | N-(5-phosphonato-beta-D-ribosyl)anthranilate -> 1-(2-carboxylatophenylamino)-1-deoxy-D-ribulose 5-phosphate(3-) | cytosol | 5.3.1.24 | OKBOCJPD_02470 | -
acetyl-CoA:anthranilate acetyltransferase | acetyl-CoA(4-) + anthranilate -> N-acetylanthranilate + coenzyme A(4-) | cytosol | - | OKBOCJPD_02255 | -
chorismate mutase | chorismate(2-) -> prephenate(2-) | cytosol | 5.4.99.5 | OKBOCJPD_01084 or OKBOCJPD_01083 | -
prephenate dehydrogenase | NAD(1-) + prephenate(2-) -> 3-(4-hydroxyphenyl)pyruvate + CO2 + NADH(2-) | cytosol | 1.3.1.12 | OKBOCJPD_01083 | -
phospho-L-tyrosine phosphatase (periplasmic) | H2O + O(4)-phosphonatotyrosine(2-) -> phosphate + L-tyrosine | periplasm | - | OKBOCJPD_04066 | -
Quinate dehydrogenase | NAD(1-) + (-)-quinic acid -> 3-dehydroquinate + 2 hydron + NADH(2-) | cytosol | 1.1.1.24, 1.1.1.282 | OKBOCJPD_01999 | -